One subsystem of 37915.26 (emmamglass/ProbioticsAndWomensHealth), a genome-scale metabolic model of Dietzia maris: 9 reactions and 9 genes.
The model file names no subsystems; reactions are grouped by the subsystem or pathway that their identifiers have in BiGG, VMH, KEGG or MetaCyc, so a group may be only a fragment of its pathway.
Identifiers like pseh:XF36_11290 are KEGG genes, often of other species, which seem to stand in for this genome's matching genes.

1. 5-Amino-6-(5-Phosphoribitylamino)Uracil:Nadp+ 1'-Oxidoreductase, EC 1.1.1.193
   5-Amino-6--5-phosphoribitylaminouracil + NADP <-> NADPH + H+ + 5-Amino-6--5-phosphoribosylaminouracil  (cytosol)
   Genes: pseh:XF36_11290 or dlu:A6035_08160 or sco:SCO6058

2. 5-amino-6-(5-phosphoribitylamino)uracil phosphatase, EC 3.1.3.-, 3.1.3.104
   H2O + 5-Amino-6--5-phosphoribitylaminouracil -> Phosphate + 4--1-D-Ribitylamino-5-aminouracil  (cytosol)
   Genes: tum:CBW65_01075

3. 5-amino-6-(D-ribitylamino)uracil butanedionetransferase, EC 2.5.1.78
   3-4-dihydroxy-2-butanone4-phosphate + 4--1-D-Ribitylamino-5-aminouracil -> 6-7-Dimethyl-8--1-D-ribityllumazine + 2 H2O + Phosphate + H+  (cytosol)
   Genes: dit:C3V38_14135

4. 6,7-Dimethyl-8-(1-D-ribityl)lumazine:6,7-dimethyl-8-(1-D-ribityl), EC 2.5.1.9
   H+ + 2 6-7-Dimethyl-8--1-D-ribityllumazine -> Riboflavin + 4--1-D-Ribitylamino-5-aminouracil  (cytosol)
   Genes: dlu:A6035_08155

5. ATP:riboflavin 5'-phosphotransferase, EC 2.7.1.26
   Riboflavin + ATP <-> ADP + FMN  (cytosol)
   Genes: dlu:A6035_08705 or sbr:SY1_23010

6. ATP:FMN adenylyltransferase, EC 2.7.7.2
   ATP + FMN -> PPi + FAD  (cytosol)
   Genes: dlu:A6035_08705 or sbr:SY1_23010

7. 3,4-Dihydroxy-2-butanone 4-phosphate synthase, EC 4.1.99.12
   D-Ribulose5-phosphate -> Formate + H+ + 3-4-dihydroxy-2-butanone4-phosphate  (cytosol)
   Genes: dlu:A6035_08150

8. GTP 7,8-8,9-dihydrolase (diphosphate-forming), EC 3.5.4.25
   3 H2O + GTP -> PPi + Formate + 3 H+ + 2,5-Diamino-6-(5'-phosphoribosylamino)-4-pyrimidineone  (cytosol)
   Genes: dlu:A6035_08150

9. 2,5-Diamino-6-hydroxy-4-(5-phosphoribosylamino)-pyrimidine 2-aminohydrolase, EC 3.5.4.26
   2,5-Diamino-6-(5'-phosphoribosylamino)-4-pyrimidineone + H2O + H+ -> 5-Amino-6--5-phosphoribosylaminouracil + NH3  (cytosol)
   Genes: pseh:XF36_11290 or dlu:A6035_08160

Genes: pseh:XF36_11290, dlu:A6035_08160, sco:SCO6058, dlu:A6035_08705, sbr:SY1_23010, tum:CBW65_01075, dit:C3V38_14135, dlu:A6035_08150, dlu:A6035_08155

Subsystem: Riboflavin metabolism